Fatty acid degradation in Saccharomyces cerevisiae S288C
Subsystem of Model Exported from COBRA Toolbox (hongzhonglu/yeast_GEM_multi_omics_analysis), a genome-scale metabolic model of Saccharomyces cerevisiae S288C. It holds 3 reactions and 2 genes.

- 2 acetyl-CoA <=> acetoacetyl-CoA + CoA in the cytoplasm. acetyl-CoA C-acetyltransferase, encoded by ERG10.
- trans-3,cis-5-dodecadienoyl-CoA => trans-2,trans-4-dodecadienoyl-CoA in the cytoplasm. delta(3,5)-delta(2,4)-dienoyl-CoA isomerase (trans-3,cis-5-dodecadienoyl-CoA), encoded by DCI1.
- trans-3,cis-5-tetradecadienoyl-CoA => trans-2,trans-4-tetradecadienoyl-CoA in the cytoplasm. delta(3,5)-delta(2,4)-dienoyl-CoA isomerase (trans-3,cis-5-tetradecadienoyl-CoA), encoded by DCI1.